Pathway: Cysteine and methionine metabolism - Acetobacter pasteurianus 386B
KEGG pathway apk00270
Organism: Acetobacter pasteurianus 386B (Prokaryotes > Bacteria > Alphaproteobacteria > Acetobacter)
Projected from a reference pathway through KEGG orthologs, so not all of it need apply to this organism.
Class: Metabolism > Amino acid metabolism

[Cysteine biosynthesis, serine => cysteine (module M00021, complete in this genome)]
Step 1: L-Serine <=> O-Acetyl-L-serine. L-Serine + Acetyl-CoA <=> O-Acetyl-L-serine + CoA (R00586, EC 2.3.1.30). Catalysed by serine O-acetyltransferase: cysE (APA386B_715).
Step 2: O-Acetyl-L-serine + Hydrogen sulfide => L-Cysteine. O-Acetyl-L-serine + Hydrogen sulfide <=> L-Cysteine + Acetate (R00897, EC 2.5.1.47). Catalysed by cysteine synthase: cysB (APA386B_1129), APA386B_2256.

[Methionine salvage pathway (module M00034, partly present)]
Step 1: L-Methionine => S-Adenosyl-L-methionine. Orthophosphate + Diphosphate + S-Adenosyl-L-methionine <=> ATP + L-Methionine + H2O (R00177, EC 2.5.1.6). Catalysed by S-adenosylmethionine synthetase: metK (APA386B_1777).
Step 2: S-Adenosyl-L-methionine => S-Adenosylmethioninamine. S-Adenosyl-L-methionine + H+ <=> S-Adenosylmethioninamine + CO2 (R00178, EC 4.1.1.50). Catalysed by S-adenosylmethionine decarboxylase: spe (APA386B_1229).
Step 3: S-Adenosylmethioninamine => 5'-Methylthioadenosine. S-Adenosylmethioninamine + Putrescine <=> 5'-Methylthioadenosine + Spermidine (R01920, EC 2.5.1.16). Catalysed by spermidine synthase: spe (APA386B_1228).
Step 4: 5'-Methylthioadenosine => 5-Methylthio-D-ribose. 5'-Methylthioadenosine + H2O <=> Adenine + 5-Methylthio-D-ribose (R01401, EC 3.2.2.9). Catalysed by adenosylhomocysteine nucleosidase: APA386B_1682.
Step 5: 5-Methylthio-D-ribose => S-Methyl-5-thio-D-ribose 1-phosphate. Reaction R04143. No gene is listed for this step.
* Alternative to steps 4-5: 5'-Methylthioadenosine => S-Methyl-5-thio-D-ribose 1-phosphate. 5'-Methylthioadenosine + Orthophosphate <=> Adenine + S-Methyl-5-thio-D-ribose 1-phosphate (R01402, EC 2.4.2.28). Catalysed by 5'-methylthioadenosine phosphorylase: mtaP (APA386B_2314); purine-nucleoside/S-methyl-5'-thioadenosine phosphorylase / adenosine deaminase: APA386B_1140.
Step 6: S-Methyl-5-thio-D-ribose 1-phosphate <=> S-Methyl-5-thio-D-ribulose 1-phosphate (R04420, EC 5.3.1.23). Catalysed by methylthioribose-1-phosphate isomerase: mtnA (APA386B_1126).
Step 7: S-Methyl-5-thio-D-ribulose 1-phosphate => 2,3-Diketo-5-methylthiopentyl-1-phosphate. S-Methyl-5-thio-D-ribulose 1-phosphate <=> 2,3-Diketo-5-methylthiopentyl-1-phosphate + H2O (R07392, EC 4.2.1.109). Catalysed by methylthioribulose-1-phosphate dehydratase: mtnB (APA386B_2239).
Step 8: 2,3-Diketo-5-methylthiopentyl-1-phosphate => 2-Hydroxy-3-keto-5-methylthiopentenyl-1-phosphate. Reaction R07393. No gene is listed for this step.
Step 9: 2-Hydroxy-3-keto-5-methylthiopentenyl-1-phosphate => 1,2-Dihydroxy-5-(methylthio)pent-1-en-3-one. Reaction R07394. No gene is listed for this step.
* Alternative to steps 8-9: 2,3-Diketo-5-methylthiopentyl-1-phosphate => 1,2-Dihydroxy-5-(methylthio)pent-1-en-3-one. 2,3-Diketo-5-methylthiopentyl-1-phosphate + H2O <=> 1,2-Dihydroxy-5-(methylthio)pent-1-en-3-one + Orthophosphate (R07395, EC 3.1.3.77). Catalysed by enolase-phosphatase E1: masA (APA386B_2241).
Step 10: 1,2-Dihydroxy-5-(methylthio)pent-1-en-3-one => 4-Methylthio-2-oxobutanoic acid. 1,2-Dihydroxy-5-(methylthio)pent-1-en-3-one + Oxygen <=> 4-Methylthio-2-oxobutanoic acid + Formate (R07364, EC 1.13.11.54). Catalysed by 1,2-dihydroxy-3-keto-5-methylthiopentene dioxygenase: mtnD (APA386B_2240).
Step 11: 4-Methylthio-2-oxobutanoic acid => L-Methionine. Reaction R07396 or R12507. No gene is listed for this step.

[Methionine biosynthesis, aspartate => homoserine => methionine (module M00017, partly present)]
Step 1: L-Aspartate => 4-Phospho-L-aspartate. ATP + L-Aspartate <=> ADP + 4-Phospho-L-aspartate (R00480, EC 2.7.2.4). Catalysed by aspartate kinase: lysC (APA386B_2649).
Step 2: 4-Phospho-L-aspartate => L-Aspartate 4-semialdehyde. L-Aspartate 4-semialdehyde + Orthophosphate + NADP+ <=> 4-Phospho-L-aspartate + NADPH + H+ (R02291, EC 1.2.1.11). Catalysed by aspartate-semialdehyde dehydrogenase: asd (APA386B_1512).
Step 3: L-Aspartate 4-semialdehyde <=> L-Homoserine. L-Homoserine + NAD+ <=> L-Aspartate 4-semialdehyde + NADH + H+ (R01773, EC 1.1.1.3). Catalysed by homoserine dehydrogenase: hom (APA386B_992). Alternatively: L-Homoserine + NADP+ <=> L-Aspartate 4-semialdehyde + NADPH + H+ (R01775, EC 1.1.1.3). Catalysed by homoserine dehydrogenase: hom.
Step 4: L-Homoserine <=> O-Succinyl-L-homoserine. Succinyl-CoA + L-Homoserine <=> CoA + O-Succinyl-L-homoserine (R01777, EC 2.3.1.46). Catalysed by homoserine O-acetyltransferase/O-succinyltransferase: metX (APA386B_2138).
Step 5: O-Succinyl-L-homoserine => L-Cystathionine. Reaction R03260. No gene is listed for this step.
Step 6: From the product of step 3: L-Homoserine => O-Phospho-L-homoserine. Reaction R01771. No gene is listed for this step.
Step 7: O-Phospho-L-homoserine => L-Cystathionine. Reaction R13363. No gene is listed for this step.
Step 8: L-Cystathionine => L-Homocysteine. L-Cystathionine + H2O <=> L-Homocysteine + Ammonia + Pyruvate (R01286, EC 4.4.1.13). Catalysed by cysteine-S-conjugate beta-lyase: metC (APA386B_2714).
Step 9: L-Homocysteine => L-Methionine. 5-Methyltetrahydrofolate + L-Homocysteine <=> Tetrahydrofolate + L-Methionine (R00946, EC 2.1.1.13). Catalysed by 5-methyltetrahydrofolate--homocysteine methyltransferase: metH (APA386B_1257). Alternatively: 5-Methyltetrahydropteroyltri-L-glutamate + L-Homocysteine <=> Tetrahydropteroyltri-L-glutamate + L-Methionine (R04405, EC 2.1.1.14). Catalysed by 5-methyltetrahydropteroyltriglutamate--homocysteine methyltransferase: metE (APA386B_1P50).

[Further reactions]
* S-Adenosyl-L-homocysteine => S-Ribosyl-L-homocysteine. S-Adenosyl-L-homocysteine + H2O <=> S-Ribosyl-L-homocysteine + Adenine (R00194, EC 3.2.2.9). Catalysed by adenosylhomocysteine nucleosidase: APA386B_1682.
* S-Adenosyl-L-homocysteine => L-Homocysteine. S-Adenosyl-L-homocysteine + H2O <=> Adenosine + L-Homocysteine (R00192, EC 3.13.2.1). Catalysed by adenosylhomocysteinase: ahcY (APA386B_2275).
* 1,2-Dihydroxy-5-(methylthio)pent-1-en-3-one => 3-(Methylthio)propanoate. 1,2-Dihydroxy-5-(methylthio)pent-1-en-3-one + Oxygen <=> 3-(Methylthio)propanoate + Formate + CO (R07363, EC 1.13.11.53). Catalysed by 1,2-dihydroxy-3-keto-5-methylthiopentene dioxygenase: mtnD.
* L-Homoserine => O-Acetyl-L-homoserine. Acetyl-CoA + L-Homoserine <=> CoA + O-Acetyl-L-homoserine (R01776, EC 2.3.1.31). Catalysed by homoserine O-acetyltransferase/O-succinyltransferase: metX.
* 2-Oxobutanoate <=> (S)-2-Aminobutanoate. (S)-2-Aminobutanoate + 2-Oxoglutarate <=> 2-Oxobutanoate + L-Glutamate (R10991, EC 2.6.1.42). Catalysed by branched-chain amino acid aminotransferase: ilvE (APA386B_1001), ilvE (APA386B_855).
* (S)-2-Aminobutanoate => gamma-L-Glutamyl-L-2-aminobutyrate. ATP + L-Glutamate + (S)-2-Aminobutanoate <=> ADP + Orthophosphate + gamma-L-Glutamyl-L-2-aminobutyrate (R10993, EC 6.3.2.2). Catalysed by glutamate---cysteine ligase: gsh1 (APA386B_655).
* gamma-L-Glutamyl-L-2-aminobutyrate => Ophthalmate. ATP + gamma-L-Glutamyl-L-2-aminobutyrate + Glycine <=> ADP + Orthophosphate + Ophthalmate (R10994, EC 6.3.2.3). Catalysed by glutathione synthase: gshB (APA386B_614).
* O-Succinyl-L-homoserine => L-Homocysteine. O-Succinyl-L-homoserine + Hydrogen sulfide <=> L-Homocysteine + Succinate (R01288, EC 2.5.1.-). Catalysed by O-succinylhomoserine sulfhydrylase: metB (APA386B_753).
* L-Cysteine <=> Pyruvate. L-Cysteine + H2O <=> Hydrogen sulfide + Pyruvate + Ammonia (R00782, EC 4.4.1.13). Catalysed by cysteine-S-conjugate beta-lyase: metC.
* 3-Sulfino-L-alanine <=> L-Alanine + Sulfur dioxide (R00863, EC 4.1.1.12). Catalysed by aspartate 4-decarboxylase: APA386B_482, asdA (APA386B_1928).
* 3-Sulfino-L-alanine => 3-Sulfinylpyruvate. 3-Sulfino-L-alanine + 2-Oxoglutarate <=> 3-Sulfinylpyruvate + L-Glutamate (R02619, EC 2.6.1.1). Catalysed by aspartate aminotransferase: aatA (APA386B_861), aatA (APA386B_862), aatA (APA386B_942).
* Mercaptopyruvate => Pyruvate. Mercaptopyruvate + Thioredoxin <=> Hydrogen sulfide + Pyruvate + Thioredoxin disulfide (R03105, EC 2.8.1.2). Catalysed by thiosulfate/3-mercaptopyruvate sulfurtransferase: APA386B_1860, sseA (APA386B_2715).
* L-Cysteine <=> Mercaptopyruvate. L-Cysteine + 2-Oxoglutarate <=> Mercaptopyruvate + Glutamate (R00896, EC 2.6.1.1). Catalysed by aspartate aminotransferase: aatA.
* L-Cysteate <=> 3-Sulfopyruvate. L-Cysteate + 2-Oxoglutarate <=> 3-Sulfopyruvate + L-Glutamate (R02433, EC 2.6.1.1). Catalysed by aspartate aminotransferase: aatA.
* L-Cystine => Thiocysteine. L-Cystine + H2O <=> Pyruvate + Ammonia + Thiocysteine (R02408, EC 4.4.1.13). Catalysed by cysteine-S-conjugate beta-lyase: metC.
* O-Phospho-L-serine <=> 3-Phosphonooxypyruvate. O-Phospho-L-serine + 2-Oxoglutarate <=> 3-Phosphonooxypyruvate + L-Glutamate (R04173, EC 2.6.1.52). Catalysed by phosphoserine aminotransferase: serC (APA386B_1505).
* 3-Phosphonooxypyruvate <=> 3-Phospho-D-glycerate. 3-Phospho-D-glycerate + NAD+ <=> 3-Phosphonooxypyruvate + NADH + H+ (R01513, EC 1.1.1.95). Catalysed by D-3-phosphoglycerate dehydrogenase / 2-oxoglutarate reductase: serA (APA386B_2712).
* O-Phospho-L-serine => L-Cysteine. O-Phospho-L-serine + Hydrogen sulfide <=> L-Cysteine + Orthophosphate (R07274, EC 2.5.1.47). Catalysed by cysteine synthase: cysB, APA386B_2256.

[Modules complete in this genome]
* Cysteine biosynthesis, serine => cysteine (M00021)
